Achromobacter xylosoxidans GCF_002192705.1 (cristalzucsd/Achromobacter_xylosoxidans): Glycerophospholipid metabolism (part 2 of 2)
Organism: Achromobacter xylosoxidans
157 reactions and 30 genes.
The model file names no subsystems; reactions are grouped by the subsystem or pathway that their identifiers have in BiGG, VMH, KEGG or MetaCyc, so a group may be only a fragment of its pathway.

reaction | equation | compartment | EC | gene rule | PMID
Lysophospholipase L1 (2-acylglycerophosphotidate, n-C18:0) (periplasm) | 1-octadecanoyl-sn-glycerol 3-phosphate + H2O -> H+ + Octadecanoate (n-C18:0) + Glycerol 3-phosphate | periplasm | 3.1.1.5 | G_WP_179216466__46__1 [WP_179216466.1] | -
Phosphatidylglycerol phosphate phosphatase (periplasm, n-C14:0) | H2O + Phosphatidylglycerophosphate (didodecanoyl, n-C12:0) -> Phosphatidylglycerol (didodecanoyl, n-C12:0) + Phosphate | periplasm | 3.1.3.27 | G_WP_054452311__46__1 [WP_054452311.1] | -
Phosphatidylglycerol phosphate phosphatase (periplasm, n-C18:1) | H2O + Phosphatidylglycerophosphate (dioctadec-11-enoyl, n-C18:1) -> Phosphatidylglycerol (dioctadec-11-enoyl, n-C18:1) + Phosphate | periplasm | 3.1.3.27 | G_WP_054452311__46__1 [WP_054452311.1] | -
Lysophospholipase L2 (2-acylglycerophosphoethanolamine, n-C16:0) | 2-Acyl-sn-glycero-3-phosphoethanolamine (n-C16:0) + H2O -> H+ + Sn-Glycero-3-phosphoethanolamine + Hexadecanoate (n-C16:0) | cytoplasm | 3.1.1.5 | G_WP_179216466__46__1 [WP_179216466.1] | -
2-acyl-glycerophospho-ethanolamine acyltransferase (n-C16:0) | ATP + 2-Acyl-sn-glycero-3-phosphoethanolamine (n-C16:0) + Hexadecanoate (n-C16:0) -> Diphosphate + Phosphatidylethanolamine (dihexadecanoyl, n-C16:0) + AMP | cytoplasm | 2.3.1.40 | G_WP_179215028__46__1 [WP_179215028.1] or G_WP_088156295__46__1 [WP_088156295.1] or G_WP_088154961__46__1 [WP_088154961.1] or G_WP_088157980__46__1 [WP_088157980.1] or G_WP_088159471__46__1 [WP_088159471.1] or G_WP_088138228__46__1 [WP_088138228.1] | -
2-acyl-glycerophospho-glycerol acyltransferase (n-C16:0) | ATP + 2-Acyl-sn-glycero-3-phosphoglycerol (n-C16:0) + Hexadecanoate (n-C16:0) -> Diphosphate + Phosphatidylglycerol (dihexadecanoyl, n-C16:0) + AMP | cytoplasm | - | G_WP_088138228__46__1 [WP_088138228.1] | -
Phosphatidylglycerol phosphate phosphatase (periplasm, n-C16:1) | H2O + Phosphatidylglycerophosphate (dihexadec-9-enoyl, n-C16:1) -> Phosphatidylglycerol (dihexadec-9-enoyl, n-C16:1) + Phosphate | periplasm | 3.1.3.27 | G_WP_054452311__46__1 [WP_054452311.1] | -
Lysophospholipase L1 (2-acylglycerophosphotidate, n-C12:0) (periplasm) | 1-dodecanoyl-sn-glycerol 3-phosphate + H2O -> H+ + Dodecanoate (n-C12:0) + Glycerol 3-phosphate | periplasm | 3.1.1.5 | G_WP_179216466__46__1 [WP_179216466.1] | -
Lysophospholipase L1 (2-acylglycerophosphotidate, n-C14:0) (periplasm) | H2O + 1-tetradecanoyl-sn-glycerol 3-phosphate -> H+ + Tetradecanoate (n-C14:0) + Glycerol 3-phosphate | periplasm | 3.1.1.5 | G_WP_179216466__46__1 [WP_179216466.1] | -
Lysophospholipase L2 (2-acylglycerophosphotidate, n-C12:0) | 2-dodecanoyl-sn-glycerol 3-phosphate + H2O -> 2 H+ + Glycerol 3-phosphate + Dodecanoate (n-C12:0) | cytoplasm | 3.1.1.5 | G_WP_179216466__46__1 [WP_179216466.1] | -
2-acyl-glycerophospho-ethanolamine acyltransferase (n-C12:0) | 2-Acyl-sn-glycero-3-phosphoethanolamine (n-C12:0) + ATP + Dodecanoate (n-C12:0) -> Phosphatidylethanolamine (didodecanoyl, n-C12:0) + Diphosphate + AMP | cytoplasm | - | G_WP_179215028__46__1 [WP_179215028.1] or G_WP_088156295__46__1 [WP_088156295.1] or G_WP_088154961__46__1 [WP_088154961.1] or G_WP_088157980__46__1 [WP_088157980.1] or G_WP_088159471__46__1 [WP_088159471.1] or G_WP_088138228__46__1 [WP_088138228.1] | -
2-acyl-glycerophospho-glycerol acyltransferase (n-C12:0) | 2-Acyl-sn-glycero-3-phosphoglycerol (n-C12:0) + ATP + Dodecanoate (n-C12:0) -> Phosphatidylglycerol (didodecanoyl, n-C12:0) + Diphosphate + AMP | cytoplasm | - | G_WP_179215028__46__1 [WP_179215028.1] or G_WP_088156295__46__1 [WP_088156295.1] or G_WP_088154961__46__1 [WP_088154961.1] or G_WP_088157980__46__1 [WP_088157980.1] or G_WP_088159471__46__1 [WP_088159471.1] or G_WP_088138228__46__1 [WP_088138228.1] | -
Lysophospholipase L1 (2-acylglycerophosphotidate, n-C16:1) (periplasm) | H2O + 1-hexadec-9-enoyl-sn-glycerol 3-phosphate -> H+ + Glycerol 3-phosphate + Hexadecenoate (n-C16:1) | periplasm | - | G_WP_179216466__46__1 [WP_179216466.1] | -
Lysophospholipase L1 (2-acylglycerophosphotidate, n-C16:0) (periplasm) | H2O + 1-hexadecanoyl-sn-glycerol 3-phosphate -> Hexadecanoate (n-C16:0) + H+ + Glycerol 3-phosphate | periplasm | 3.1.1.5 | G_WP_179216466__46__1 [WP_179216466.1] | -
Lysophospholipase L2 (2-acylglycerophosphotidate, n-C14:0) | 2-tetradecanoyl-sn-glycerol 3-phosphate + H2O -> 2 H+ + Glycerol 3-phosphate + Tetradecanoate (n-C14:0) | cytoplasm | 3.1.1.5 | G_WP_179216466__46__1 [WP_179216466.1] | -
2-acyl-glycerophospho-ethanolamine acyltransferase (n-C14:0) | 2-Acyl-sn-glycero-3-phosphoethanolamine (n-C14:0) + ATP + Tetradecanoate (n-C14:0) -> Diphosphate + Phosphatidylethanolamine (ditetradecanoyl, n-C14:0) + AMP | cytoplasm | - | G_WP_179215028__46__1 [WP_179215028.1] or G_WP_088156295__46__1 [WP_088156295.1] or G_WP_088154961__46__1 [WP_088154961.1] or G_WP_088157980__46__1 [WP_088157980.1] or G_WP_088159471__46__1 [WP_088159471.1] or G_WP_088138228__46__1 [WP_088138228.1] | -
2-acyl-glycerophospho-glycerol acyltransferase (n-C14:0) | ATP + Tetradecanoate (n-C14:0) + 2-Acyl-sn-glycero-3-phosphoglycerol (n-C14:0) -> Diphosphate + AMP + Phosphatidylglycerol (ditetradecanoyl, n-C14:0) | cytoplasm | - | G_WP_179215028__46__1 [WP_179215028.1] or G_WP_088156295__46__1 [WP_088156295.1] or G_WP_088154961__46__1 [WP_088154961.1] or G_WP_088157980__46__1 [WP_088157980.1] or G_WP_088159471__46__1 [WP_088159471.1] or G_WP_088138228__46__1 [WP_088138228.1] | -
Lysophospholipase L2 (2-acylglycerophosphotidate, n-C16:0) | 2-hexadecanoyl-sn-glycerol 3-phosphate + H2O -> 2 H+ + Glycerol 3-phosphate + Hexadecanoate (n-C16:0) | cytoplasm | 3.1.1.5 | G_WP_179216466__46__1 [WP_179216466.1] | -
Lysophospholipase L2 (2-acylglycerophosphotidate, n-C16:1) | H2O + 2-hexadec-9-enoyl-sn-glycerol 3-phosphate -> 2 H+ + Hexadecenoate (n-C16:1) + Glycerol 3-phosphate | cytoplasm | - | G_WP_179216466__46__1 [WP_179216466.1] | -
2-acyl-glycerophospho-ethanolamine acyltransferase (n-C16:1) | Hexadecenoate (n-C16:1) + ATP + 2-Acyl-sn-glycero-3-phosphoethanolamine (n-C16:1) -> Diphosphate + Phosphatidylethanolamine (dihexadec-9enoyl, n-C16:1) + AMP | cytoplasm | - | G_WP_088138228__46__1 [WP_088138228.1] | -
2-acyl-glycerophospho-glycerol acyltransferase (n-C16:1) | Hexadecenoate (n-C16:1) + ATP + 2-Acyl-sn-glycero-3-phosphoglycerol (n-C16:1) -> Phosphatidylglycerol (dihexadec-9-enoyl, n-C16:1) + Diphosphate + AMP | cytoplasm | - | G_WP_179215028__46__1 [WP_179215028.1] or G_WP_088156295__46__1 [WP_088156295.1] or G_WP_088154961__46__1 [WP_088154961.1] or G_WP_088157980__46__1 [WP_088157980.1] or G_WP_088159471__46__1 [WP_088159471.1] or G_WP_088138228__46__1 [WP_088138228.1] | -
Lysophospholipase L2 (2-acylglycerophosphotidate, n-C18:0) | 2-octadecanoyl-sn-glycerol 3-phosphate + H2O -> 2 H+ + Glycerol 3-phosphate + Octadecanoate (n-C18:0) | cytoplasm | 3.1.1.5 | G_WP_179216466__46__1 [WP_179216466.1] | -
Apolipoprotein N-acyltransferase (phosphatidylethanolamine, periplasm) | Applipoprotein + Phosphatidylethanolamine (dihexadecanoyl, n-C16:0) -> Lipoprotein + 2-Acyl-sn-glycero-3-phosphoethanolamine (n-C16:0) | periplasm | - | G_WP_088154487__46__1 [WP_088154487.1] | -
Lysophospholipase L1 (2-acylglycerophosphoglycerol, n-C18:0) (periplasm) | H2O + 1-Acyl-sn-glycero-3-phosphoglycerol (n-C18:0) -> H+ + Octadecanoate (n-C18:0) + Glycerophosphoglycerol | periplasm | - | G_WP_088158623__46__1 [WP_088158623.1] | -
Lysophospholipase L1 (2-acylglycerophosphoglycerol, n-C18:1) (periplasm) | H2O + 1-Acyl-sn-glycero-3-phosphoglycerol (n-C18:1) -> Octadecenoate (n-C18:1) + H+ + Glycerophosphoglycerol | periplasm | - | G_WP_088158623__46__1 [WP_088158623.1] | -
Lysophospholipase L1 (2-acylglycerophosphoethanolamine, n-C14:1) (periplasm) | H2O + 1-Acyl-sn-glycero-3-phosphoethanolamine (n-C14:1) -> H+ + Sn-Glycero-3-phosphoethanolamine + Tetradecenoate (n-C14:1) | periplasm | - | G_WP_088158623__46__1 [WP_088158623.1] | -
Glycerophosphodiester phosphodiesterase (Glycerophosphoethanolamine) | H2O + Sn-Glycero-3-phosphoethanolamine -> H+ + Glycerol 3-phosphate + Ethanolamine | periplasm | 3.1.4.46, 3.1.4.2 | G_WP_088158626__46__1 [WP_088158626.1] | -
Lysophospholipase L1 (2-acylglycerophosphoethanolamine, n-C16:0) (periplasm) | H2O + 1-Acyl-sn-glycero-3-phosphoethanolamine (n-C16:0) -> Hexadecanoate (n-C16:0) + H+ + Sn-Glycero-3-phosphoethanolamine | periplasm | - | G_WP_088158623__46__1 [WP_088158623.1] | -
Lysophospholipase L1 (2-acylglycerophosphoethanolamine, n-C18:0) (periplasm) | H2O + 1-Acyl-sn-glycero-3-phosphoethanolamine (n-C18:0) -> H+ + Sn-Glycero-3-phosphoethanolamine + Octadecanoate (n-C18:0) | periplasm | - | G_WP_088158623__46__1 [WP_088158623.1] | -
Lysophospholipase L1 (2-acylglycerophosphoethanolamine, n-C18:1) (periplasm) | H2O + 1-Acyl-sn-glycero-3-phosphoethanolamine (n-C18:1) -> Octadecenoate (n-C18:1) + H+ + Sn-Glycero-3-phosphoethanolamine | periplasm | - | G_WP_088158623__46__1 [WP_088158623.1] | -
Lysophospholipase L1 (2-acylglycerophosphoglycerol, n-C16:0) (periplasm) | H2O + 1-Acyl-sn-glycero-3-phosphoglycerol (n-C16:0) -> Hexadecanoate (n-C16:0) + H+ + Glycerophosphoglycerol | periplasm | - | G_WP_088158623__46__1 [WP_088158623.1] | -
Lysophospholipase L1 (2-acylglycerophosphoglycerol, n-C16:1) (periplasm) | H2O + 1-Acyl-sn-glycero-3-phosphoglycerol (n-C16:1) -> H+ + Glycerophosphoglycerol + Hexadecenoate (n-C16:1) | periplasm | - | G_WP_088158623__46__1 [WP_088158623.1] | -
Lysophospholipase L1 (2-acylglycerophosphoglycerol, n-C12:0) (periplasm) | H2O + 1-Acyl-sn-glycero-3-phosphoglycerol (n-C12:0) -> H+ + Glycerophosphoglycerol + Dodecanoate (n-C12:0) | periplasm | - | G_WP_088158623__46__1 [WP_088158623.1] | -
Lysophospholipase L1 (2-acylglycerophosphoethanolamine, n-C14:0) (periplasm) | H2O + 1-Acyl-sn-glycero-3-phosphoethanolamine (n-C14:0) -> H+ + Sn-Glycero-3-phosphoethanolamine + Tetradecanoate (n-C14:0) | periplasm | - | G_WP_088158623__46__1 [WP_088158623.1] | -
Lysophospholipase L1 (2-acylglycerophosphoethanolamine, n-C16:1) (periplasm) | H2O + 1-Acyl-sn-glycero-3-phosphoethanolamine (n-C16:1) -> H+ + Sn-Glycero-3-phosphoethanolamine + Hexadecenoate (n-C16:1) | periplasm | - | G_WP_088158623__46__1 [WP_088158623.1] | -
Lysophospholipase L1 (2-acylglycerophosphoglycerol, n-C14:0) (periplasm) | H2O + 1-Acyl-sn-glycero-3-phosphoglycerol (n-C14:0) -> H+ + Tetradecanoate (n-C14:0) + Glycerophosphoglycerol | periplasm | - | G_WP_088158623__46__1 [WP_088158623.1] | -
Lysophospholipase L1 (2-acylglycerophosphotidate, n-C18:1) (periplasm) | H2O + 1-octadec-11-enoyl-sn-glycerol 3-phosphate -> Octadecenoate (n-C18:1) + H+ + Glycerol 3-phosphate | periplasm | - | G_WP_088158623__46__1 [WP_088158623.1] | -
Phosphatidylserine decarboxylase (n-C14:0) | H+ + Phosphatidylserine (ditetradecanoyl, n-C14:0) -> Phosphatidylethanolamine (ditetradecanoyl, n-C14:0) + CO2 | cytoplasm | - | G_WP_088140634__46__1 [WP_088140634.1] | -
Acyl-(acyl carrier protein):phosphate acyltransferase (C14:0) | H+ + Phosphate + Myristoyl-ACP (n-C14:0ACP) -> Tetradecanoyl-phosphate (n-C14:0) + Acyl carrier protein | cytoplasm | - | G_WP_003813816__46__1 [WP_003813816.1] and G_WP_088139044__46__1 [WP_088139044.1] | -
Acylphosphatase (C14:0) | Tetradecanoyl-phosphate (n-C14:0) + H2O -> 2 H+ + Phosphate + Tetradecanoate (n-C14:0) | cytoplasm | - | G_WP_054455753__46__1 [WP_054455753.1] | -
Acyl-(acyl carrier protein):phosphate acyltransferase (C14:1) | H+ + Cis-tetradec-7-enoyl-[acyl-carrier protein] (n-C14:1) + Phosphate -> Tetradecanoyl-phosphate (n-C14:1) + Acyl carrier protein | cytoplasm | - | G_WP_003813816__46__1 [WP_003813816.1] and G_WP_088139044__46__1 [WP_088139044.1] | -
Acylphosphatase (C14:1) | Tetradecanoyl-phosphate (n-C14:1) + H2O -> 2 H+ + Phosphate + Tetradecenoate (n-C14:1) | cytoplasm | - | G_WP_054455753__46__1 [WP_054455753.1] | -
Acyl-(acyl carrier protein):phosphate acyltransferase (C16:1) | H+ + Cis-hexadec-9-enoyl-[acyl-carrier protein] (n-C16:1) + Phosphate -> Hexadecanoyl-phosphate (n-C16:1) + Acyl carrier protein | cytoplasm | - | G_WP_088139044__46__1 [WP_088139044.1] | -
Acylphosphatase (C16:1) | Hexadecanoyl-phosphate (n-C16:1) + H2O -> 2 H+ + Hexadecenoate (n-C16:1) + Phosphate | cytoplasm | - | G_WP_054455753__46__1 [WP_054455753.1] | -
Acyl-(acyl carrier protein):phosphate acyltransferase (C18:0) | H+ + Phosphate + Octadecanoyl-ACP (n-C18:0ACP) -> Octadecanoyl-phosphate (n-C18:0) + Acyl carrier protein | cytoplasm | - | G_WP_088139044__46__1 [WP_088139044.1] | -
Acylphosphatase (C18:0) | H2O + Octadecanoyl-phosphate (n-C18:0) -> 2 H+ + Octadecanoate (n-C18:0) + Phosphate | cytoplasm | - | G_WP_054455753__46__1 [WP_054455753.1] | -
Acyl-(acyl carrier protein):phosphate acyltransferase (C12:0) | H+ + Phosphate + Dodecanoyl-ACP (n-C12:0ACP) -> Dodecanoly-phosphate (n-C12:0) + Acyl carrier protein | cytoplasm | - | G_WP_088139044__46__1 [WP_088139044.1] and G_WP_003813816__46__1 [WP_003813816.1] | -
Acylphosphatase (C12:0) | Dodecanoly-phosphate (n-C12:0) + H2O -> 2 H+ + Phosphate + Dodecanoate (n-C12:0) | cytoplasm | - | G_WP_054455753__46__1 [WP_054455753.1] | -
Acyl-(acyl carrier protein):phosphate acyltransferase (C16:0) | H+ + Phosphate + Palmitoyl-ACP (n-C16:0ACP) -> Hexadecanoyl-phosphate (n-C16:0) + Acyl carrier protein | cytoplasm | - | G_WP_003813816__46__1 [WP_003813816.1] and G_WP_088139044__46__1 [WP_088139044.1] | -
Acylphosphatase (C16:0) | Hexadecanoyl-phosphate (n-C16:0) + H2O -> 2 H+ + Phosphate + Hexadecanoate (n-C16:0) | cytoplasm | - | G_WP_054455753__46__1 [WP_054455753.1] | -
Acyl-(acyl carrier protein):phosphate acyltransferase (C18:1) | H+ + Phosphate + Cis-octadec-11-enoyl-[acyl-carrier protein] (n-C18:1) -> Octadecanoyl-phosphate (n-C18:1) + Acyl carrier protein | cytoplasm | - | G_WP_003813816__46__1 [WP_003813816.1] and G_WP_088139044__46__1 [WP_088139044.1] | -
Acylphosphatase (C18:1) | H2O + Octadecanoyl-phosphate (n-C18:1) -> 2 H+ + Octadecenoate (n-C18:1) + Phosphate | cytoplasm | - | G_WP_054455753__46__1 [WP_054455753.1] | -
2-acyl-glycerophospho-glycerol acyltransferase (n-C18:1) | Octadecenoate (n-C18:1) + ATP + 2-Acyl-sn-glycero-3-phosphoglycerol (n-C18:1) -> Diphosphate + Phosphatidylglycerol (dioctadec-11-enoyl, n-C18:1) + AMP | cytoplasm | - | G_WP_088138228__46__1 [WP_088138228.1] | -
2-acyl-glycerophospho-ethanolamine acyltransferase (n-C18:1) | Octadecenoate (n-C18:1) + ATP + 2-Acyl-sn-glycero-3-phosphoethanolamine (n-C18:1) -> Phosphatidylethanolamine (dioctadec-11-enoyl, n-C18:1) + Diphosphate + AMP | cytoplasm | - | G_WP_179215028__46__1 [WP_179215028.1] or G_WP_088156295__46__1 [WP_088156295.1] or G_WP_088154961__46__1 [WP_088154961.1] or G_WP_088157980__46__1 [WP_088157980.1] or G_WP_088159471__46__1 [WP_088159471.1] or G_WP_088138228__46__1 [WP_088138228.1] | -
Diacylglycerol kinase (n-C14:0) | ATP + 1,2-Diacyl-sn-glycerol (ditetradecanoyl, n-C14:0) -> H+ + ADP + 1,2-ditetradecanoyl-sn-glycerol 3-phosphate | cytoplasm | - | G_WP_088153439__46__1 [WP_088153439.1] | -
Diacylglycerol kinase (n-C16:0) | ATP + 1,2-Diacyl-sn-glycerol (dihexadecanoyl, n-C16:0) -> 1,2-dihexadecanoyl-sn-glycerol 3-phosphate + H+ + ADP | cytoplasm | 2.7.1.107 | G_WP_088153439__46__1 [WP_088153439.1] | -
Diacylglycerol kinase (n-C14:1) | ATP + 1,2-Diacyl-sn-glycerol (ditetradec-7-enoyl, n-C14:1) -> H+ + 1,2-ditetradec-7-enoyl-sn-glycerol 3-phosphate + ADP | cytoplasm | - | G_WP_088153439__46__1 [WP_088153439.1] | -
Diacylglycerol kinase (n-C16:1) | ATP + 1,2-Diacyl-sn-glycerol (dihexadec-9-enoyl, n-C16:1) -> H+ + ADP + 1,2-dihexadec-9-enoyl-sn-glycerol 3-phosphate | cytoplasm | - | G_WP_088153439__46__1 [WP_088153439.1] | -
Diacylglycerol kinase (n-C18:0) | ATP + 1,2-Diacyl-sn-glycerol (dioctadecanoyl, n-C18:0) -> H+ + ADP + 1,2-dioctadecanoyl-sn-glycerol 3-phosphate | cytoplasm | - | G_WP_088153439__46__1 [WP_088153439.1] | -
Diacylglycerol kinase (n-C18:1) | ATP + 1,2-Diacyl-sn-glycerol (dioctadec-11-enoyl, n-C18:1) -> H+ + 1,2-dioctadec-11-enoyl-sn-glycerol 3-phosphate + ADP | cytoplasm | - | G_WP_088153439__46__1 [WP_088153439.1] | -
Aldose reductase (acetol) | H+ + NADH + Acetol cytosol -> NAD+ + (R)-Propane-1,2-diol | cytoplasm | - | G_WP_088159249__46__1 [WP_088159249.1] | -
Glycerophosphodiester phosphodiesterase (Glycerophosphocholine) | Sn-Glycero-3-phosphocholine + H2O -> H+ + Glycerol 3-phosphate + Choline | cytoplasm | 3.1.4.46, 3.1.4.2 | G_WP_088158626__46__1 [WP_088158626.1] | -
Glycerophosphodiester phosphodiesterase (Glycerophosphoinositol) | H2O + Sn-Glycero-3-phospho-1-inositol -> H+ + Glycerol 3-phosphate + Myo-Inositol | cytoplasm | 3.1.4.44 | G_WP_088158626__46__1 [WP_088158626.1] | -
Glycerophosphodiester phosphodiesterase (Glycerophosphocholine) | H2O + Sn-Glycero-3-phosphocholine -> H+ + Choline + Glycerol 3-phosphate | periplasm | 3.1.4.46, 3.1.4.2 | G_WP_088158626__46__1 [WP_088158626.1] | -
Glycerophosphodiester phosphodiesterase (Glycerophosphoserine) | H2O + Glycerophosphoserine -> H+ + L-Serine + Glycerol 3-phosphate | periplasm | 3.1.4.46 | G_WP_088158626__46__1 [WP_088158626.1] | -
Glycerophosphodiester phosphodiesterase (Glycerophosphoglycerol) | Glycerophosphoglycerol + H2O -> H+ + Glycerol 3-phosphate + Glycerol | cytoplasm | 3.1.4.46 | G_WP_088158626__46__1 [WP_088158626.1] | -
Glycerophosphodiester phosphodiesterase (Glycerophosphoserine) | Glycerophosphoserine + H2O -> H+ + Glycerol 3-phosphate + L-Serine | cytoplasm | 3.1.4.46 | G_WP_088158626__46__1 [WP_088158626.1] | -
Phospholipase A1 (phosphatidylethanolamine, n-C14:0) (periplasm) | Phosphatidylethanolamine (ditetradecanoyl, n-C14:0) + H2O -> 2-Acyl-sn-glycero-3-phosphoethanolamine (n-C14:0) + H+ + Tetradecanoate (n-C14:0) | periplasm | - | G_WP_088156672__46__1 [WP_088156672.1] | -
Phospholipase A1 (phosphatidylethanolamine, n-C16:0) (periplasm) | H2O + Phosphatidylethanolamine (dihexadecanoyl, n-C16:0) -> Hexadecanoate (n-C16:0) + H+ + 2-Acyl-sn-glycero-3-phosphoethanolamine (n-C16:0) | periplasm | 3.1.1.32 | G_WP_088156672__46__1 [WP_088156672.1] | -
Phospholipase A1 (phosphatidylethanolamine, n-C18:0) (periplasm) | H2O + Phosphatidylethanolamine (dioctadecanoyl, n-C18:0) -> H+ + Octadecanoate (n-C18:0) + 2-Acyl-sn-glycero-3-phosphoethanolamine (n-C18:0) | periplasm | 3.1.1.32 | G_WP_088156672__46__1 [WP_088156672.1] | -
Phospholipase A2 (phosphatidylethanolamine, n-C12:0) (periplasm) | H2O + Phosphatidylethanolamine (didodecanoyl, n-C12:0) -> H+ + 1-Acyl-sn-glycero-3-phosphoethanolamine (n-C12:0) + Dodecanoate (n-C12:0) | periplasm | - | G_WP_088156672__46__1 [WP_088156672.1] | -
Lysophospholipase L1 (2-acylglycerophosphoethanolamine, n-C12:0) (periplasm) | H2O + 1-Acyl-sn-glycero-3-phosphoethanolamine (n-C12:0) -> H+ + Sn-Glycero-3-phosphoethanolamine + Dodecanoate (n-C12:0) | periplasm | - | G_WP_088158623__46__1 [WP_088158623.1] | -
Phospholipase A1 (phosphatidate, n-C12:0) (periplasm) | H2O + 1,2-didodecanoyl-sn-glycerol 3-phosphate -> Dodecanoate (n-C12:0) + 2-dodecanoyl-sn-glycerol 3-phosphate | periplasm | 3.1.1.32 | G_WP_088156672__46__1 [WP_088156672.1] | -
Phospholipase A1 (phosphatidate, n-C14:0) (periplasm) | H2O + 1,2-ditetradecanoyl-sn-glycerol 3-phosphate -> 2-tetradecanoyl-sn-glycerol 3-phosphate + Tetradecanoate (n-C14:0) | periplasm | 3.1.1.32 | G_WP_088156672__46__1 [WP_088156672.1] | -
Phospholipase A1 (phosphatidate, n-C14:1) (periplasm) | H2O + 1,2-ditetradec-7-enoyl-sn-glycerol 3-phosphate -> 2-tetradec-7-enoyl-sn-glycerol 3-phosphate + Tetradecenoate (n-C14:1) | periplasm | 3.1.1.32 | G_WP_088156672__46__1 [WP_088156672.1] | -
Phospholipase A1 (phosphatidate, n-C16:0) (periplasm) | H2O + 1,2-dihexadecanoyl-sn-glycerol 3-phosphate -> Hexadecanoate (n-C16:0) + 2-hexadecanoyl-sn-glycerol 3-phosphate | periplasm | 3.1.1.32 | G_WP_088156672__46__1 [WP_088156672.1] | -
Phospholipase A1 (phosphatidate, n-C18:0) (periplasm) | H2O + 1,2-dioctadecanoyl-sn-glycerol 3-phosphate -> Octadecanoate (n-C18:0) + 2-octadecanoyl-sn-glycerol 3-phosphate | periplasm | 3.1.1.32 | G_WP_088156672__46__1 [WP_088156672.1] | -
Diacylglycerol kinase (n-C12:0) | ATP + 1,2-Diacyl-sn-glycerol (didodecanoyl, n-C12:0) -> H+ + ADP + 1,2-didodecanoyl-sn-glycerol 3-phosphate | cytoplasm | - | G_WP_088138974__46__1 [WP_088138974.1] | -